Phenylalanine metabolism in Escherichia sp. 1_1_43
Subsystem of AGORA 1.03 Escherichia sp. 1_1_43, a genome-scale metabolic model of Escherichia sp. 1_1_43. It holds 7 reactions and 6 genes.

1. 3-deoxy-D-arabino-heptulosonate 7-phosphate synthetase (DDPA), EC 2.5.1.54
   D-Erythrose 4-phosphate + H2O + Phosphoenolpyruvate → 2-Dehydro-3-deoxy-D-arabino-heptonate 7-phosphate + phosphate  (cytosol)
   Genes: 457400.3.peg.613

2. 3-dehydroquinate synthase (DHQS), EC 4.2.3.4
   2-Dehydro-3-deoxy-D-arabino-heptonate 7-phosphate → 3-Dehydroquinate + phosphate  (cytosol)
   Genes: 457400.3.peg.1432

3. L-arogenate:2-oxoglutarate aminotransferase (LARGNAT)
   L-Arogenate + Oxaloacetate ⇌ L-aspartate(1-) + Prephenate  (cytosol)
   Genes: 457400.3.peg.329

4. prephenate dehydratase (PPNDH), EC 4.2.1.51, 4.2.1.91
   H+ + Prephenate → CO2 + H2O + keto-phenylpyruvate  (cytosol)
   Genes: 457400.3.peg.611

5. Phenylalanine Transaminase (PHETA1), EC 2.6.1.1, 2.6.1.5, 2.6.1.57
   2-Oxoglutarate + L-phenylalanine ⇌ L-glutamate(1-) + keto-phenylpyruvate  (cytosol)
   Genes: 457400.3.peg.329

6. shikimate dehydrogenase (SHK3Dr), EC 1.1.1.25, 1.1.1.282
   3-Dehydroshikimate + H+ + NADPH ⇌ NADP+ + Shikimate  (cytosol)
   Genes: 457400.3.peg.1324

7. shikimate kinase (SHKK), EC 2.7.1.71
   ATP + Shikimate → ADP + H+ + Shikimate 5-phosphate  (cytosol)
   Genes: 457400.3.peg.1433

Genes: 457400.3.peg.613, 457400.3.peg.1432, 457400.3.peg.329, 457400.3.peg.611, 457400.3.peg.1324, 457400.3.peg.1433